blankName (QuantitativeBiology/ai-hackathon-humangem): Glycosphingolipid biosynthesis-lacto and neolacto series
Organism: Homo sapiens
51 reactions and 27 genes.

- LacCer pool + UDP-N-acetylglucosamine => H+ + lc3Cer + UDP in the cytosol. MAR00859 (EC 2.4.1.206), encoded by B3GNT5.
- lc3Cer + UDP-galactose => H+ + lc4Cer + UDP in the cytosol. MAR00860 (EC 2.4.1.86), encoded by B3GALT2 or B3GALT1 or B3GALT5.
- CMP-N-acetylneuraminate + lc4Cer => 3-isoLM1 + CMP in the cytosol. MAR00861 (EC 2.4.99.6), encoded by ST3GAL4 or ST3GAL3.
- 3-isoLM1 + GDP-L-fucose => fuc-3-isoLM1 + GDP + H+ in the cytosol. MAR00862 (EC 2.4.1.65), encoded by FUT5 or FUT6 or FUT3.
- GDP-L-fucose + lc4Cer => fuc-Lc4Cer + GDP + H+ in the cytosol. MAR00863 (EC 2.4.1.65), encoded by FUT5 or FUT6 or FUT3.
- GDP-L-fucose + lc4Cer => GDP + H+ + IV2Fuc-Lc4Cer in the cytosol. MAR00864 (EC 2.4.1.69), encoded by FUT1 or FUT2.
- IV2Fuc-Lc4Cer + UDP-N-acetyl-D-galactosamine => H+ + type I A glycolipid + UDP in the cytosol. MAR00867 (EC 2.4.1.40), encoded by ABO.
- GDP-L-fucose + type I A glycolipid => fucacgalfucgalacglcgalgluside heparan sulfate + GDP + H+ in the cytosol. MAR00870 (EC 2.4.1.65), encoded by FUT5 or FUT6 or FUT3.
- IV2Fuc-Lc4Cer + UDP-galactose => H+ + type I B glycolipid + UDP in the cytosol. MAR00868 (EC 2.4.1.37), encoded by ABO.
- G00040 + GDP + H+ <=> GDP-L-fucose + type I B glycolipid in the cytosol. MAR00873 (EC 2.4.1.65), encoded by FUT5 or FUT6 or FUT3.
- G00038 + GDP-L-fucose => GDP + H+ + type I B glycolipid in the cytosol. Galactoside alpha-1,2-L-fucosyltransferase (EC 2.4.1.69), encoded by FUT1 or FUT2.
- GDP-L-fucose + IV2Fuc-Lc4Cer => GDP + H+ + IV2Fuc,III4Fuc-Lc4Cer in the cytosol. MAR00871 (EC 2.4.1.65), encoded by FUT5 or FUT6 or FUT3.
- GDP-L-fucose + sialyl-3-paragloboside => GDP + H+ + IV3NeuAc,III3Fuc-nLc4Cer in the cytosol. MAR00878 (EC 2.4.1.152, 2.4.1.-), encoded by FUT9 or FUT7 or FUT4.
- GDP-L-fucose + nLc5Cer(G00051) => GDP + H+ + type II B antigen in the cytosol. MAR00880 (EC 2.4.1.69), encoded by FUT1 or FUT2.
- GDP-L-fucose + IV2Fuc-nLc4Cer => GDP + H+ + III3,IV2Fuc-nLc4Cer in the cytosol. MAR00882 (EC 2.4.1.152, 2.4.1.-), encoded by FUT9 or FUT7 or FUT4.
- GDP-L-fucose + paragloboside => GDP + H+ + IV2Fuc-nLc4Cer in the cytosol. MAR00883 (EC 2.4.1.69), encoded by FUT1 or FUT2.
- IV2Fuc-nLc4Cer + UDP-galactose => H+ + type II B antigen + UDP in the cytosol. MAR00881 (EC 2.4.1.37), encoded by ABO.
- IV2Fuc-nLc4Cer + UDP-N-acetyl-D-galactosamine => H+ + type II A antigen + UDP in the cytosol. MAR00884 (EC 2.4.1.40), encoded by ABO.
- type II A antigen + UDP-galactose => G00057 + H+ + UDP in the cytosol. MAR00885 (EC 2.4.1.-), no gene assigned.
- G00057 + GDP-L-fucose => GDP + H+ + type III H glycolipid in the cytosol. MAR00886 (EC 2.4.1.69), encoded by FUT1 or FUT2.
- type III H glycolipid + UDP-N-acetyl-D-galactosamine => H+ + type III A glycolipid + UDP in the cytosol. MAR00887 (EC 2.4.1.40), encoded by ABO.
- GDP-L-fucose + paragloboside => GDP + H+ + III3Fuc-nLc4Cer in the cytosol. MAR00888 (EC 2.4.1.152, 2.4.1.65, 2.4.1.-), encoded by FUT5 or FUT6 or FUT3 or FUT9 or FUT4.
- GDP-L-fucose + nLc8Cer => G00084 + GDP + H+ in the cytosol. MAR00893 (EC 2.4.1.152, 2.4.1.65, 2.4.1.-), encoded by FUT5 or FUT6 or FUT3 or FUT9 or FUT4.
- G00084 + GDP-L-fucose => G00085 + GDP + H+ in the cytosol. MAR00894 (EC 2.4.1.152, 2.4.1.65, 2.4.1.-), encoded by FUT5 or FUT6 or FUT3 or FUT9 or FUT4.
- G00085 + GDP-L-fucose => G00086 + GDP + H+ in the cytosol. MAR00895 (EC 2.4.1.152, 2.4.1.65, 2.4.1.-), encoded by FUT5 or FUT6 or FUT3 or FUT9 or FUT4.
- GDP-L-fucose + nLc6Cer => GDP + H+ + V3Fuc-nLc6Cer in the cytosol. MAR00896 (EC 2.4.1.152, 2.4.1.65, 2.4.1.-), encoded by FUT5 or FUT6 or FUT3 or FUT9 or FUT4.
- GDP-L-fucose + V3Fuc-nLc6Cer => GDP + H+ + V3Fuc,III3Fuc-nLc6Cer in the cytosol. MAR00897 (EC 2.4.1.152, 2.4.1.65, 2.4.1.-), encoded by FUT5 or FUT6 or FUT3 or FUT9 or FUT4.
- GDP-L-fucose + nLc6Cer => GDP + H+ + VI2Fuc-nLc6 in the cytosol. MAR00898 (EC 2.4.1.69), encoded by FUT1 or FUT2.
- GDP-L-fucose + VI2Fuc-nLc6 => G00081 + GDP + H+ in the cytosol. MAR00899 (EC 2.4.1.152, 2.4.1.65, 2.4.1.-), encoded by FUT5 or FUT6 or FUT3 or FUT9 or FUT4.
- G00081 + GDP-L-fucose => G00082 + GDP + H+ in the cytosol. MAR00900 (EC 2.4.1.152, 2.4.1.65, 2.4.1.-), encoded by FUT5 or FUT6 or FUT3 or FUT9 or FUT4.
- UDP-galactose + VI2Fuc-nLc6 => G00083 + H+ + UDP in the cytosol. MAR00901 (EC 2.4.1.37), encoded by ABO.
- UDP-N-acetyl-D-galactosamine + VI2Fuc-nLc6 => G00072 + H+ + UDP in the cytosol. MAR00902 (EC 2.4.1.40), encoded by ABO.
- G00072 + UDP-galactose => G00073 + H+ + UDP in the cytosol. MAR00903 (EC 2.4.1.-), no gene assigned.
- G00073 + GDP-L-fucose => G00074 + GDP + H+ in the cytosol. MAR00904 (EC 2.4.1.69), encoded by FUT1 or FUT2.
- G00074 + UDP-N-acetyl-D-galactosamine => H+ + type IIIAb + UDP in the cytosol. MAR00905 (EC 2.4.1.40), encoded by ABO.
- GDP-L-fucose + iso-nLc8Cer => GDP + H+ + monofucosyllactoisooctaosylceramide in the cytosol. MAR00908 (EC 2.4.1.69), encoded by FUT1 or FUT2.
- GDP-L-fucose + monofucosyllactoisooctaosylceramide => G00079 + GDP + H+ in the cytosol. MAR00909 (EC 2.4.1.69), encoded by FUT1 or FUT2.
- GDP-L-fucose + nLc6Cer => GDP + H+ + III3Fuc-nLc6Cer in the cytosol. MAR00911 (EC 2.4.1.152, 2.4.1.65, 2.4.1.-), encoded by FUT5 or FUT6 or FUT3 or FUT9 or FUT4.
- lc4Cer + UDP-galactose => G00038 + H+ + UDP in the cytosol. MAR00865 (EC 2.4.1.87), encoded by GBGT1.
- lc3Cer + UDP-galactose => H+ + paragloboside + UDP in the cytosol. MAR00875 (EC 2.4.1.-), encoded by B4GALT1 or B4GALT2 or B4GALT4 or B4GALT3.
- CMP-N-acetylneuraminate + paragloboside => CMP + H+ + sialyl-3-paragloboside in the cytosol. MAR00876 (EC 2.4.99.10), encoded by ST3GAL6.
- CMP-N-acetylneuraminate + sialyl-3-paragloboside => 3,8-LD1 + CMP + H+ in the cytosol. MAR00877 (EC 2.4.99.8), encoded by ST8SIA1.
- paragloboside + UDP-galactose => H+ + nLc5Cer(G00051) + UDP in the cytosol. MAR00879 (EC 2.4.1.87), encoded by GBGT1.
- paragloboside + UDP-N-acetylglucosamine => H+ + nLc5Cer + UDP in the cytosol. MAR00889 (EC 2.4.1.149, 2.4.1.-), encoded by B3GNT2 or B4GAT1 or B3GNT4 or B3GNT3.
- nLc5Cer + UDP-galactose => H+ + nLc6Cer + UDP in the cytosol. MAR00890 (EC 2.4.1.-), encoded by B4GALT1 or B4GALT2 or B4GALT4 or B4GALT3.
- nLc6Cer + UDP-N-acetylglucosamine => H+ + nLc7Cer + UDP in the cytosol. MAR00891 (EC 2.4.1.149, 2.4.1.-), encoded by B3GNT2 or B4GAT1 or B3GNT4 or B3GNT3.
- nLc7Cer + UDP-galactose => H+ + nLc8Cer + UDP in the cytosol. MAR00892 (EC 2.4.1.-), encoded by B3GNT3.
- nLc6Cer + UDP-N-acetylglucosamine => G00077 + H+ + UDP in the cytosol. MAR00906 (EC 2.4.1.150), encoded by GCNT2.
- G00077 + UDP-galactose => H+ + iso-nLc8Cer + UDP in the cytosol. MAR00907 (EC 2.4.1.-), no gene assigned.
- CMP-N-acetylneuraminate + nLc6Cer => CMP + H+ + VI3NeuAc-nLc6Cer in the cytosol. MAR00910 (EC 2.4.99.10), encoded by ST3GAL6.
- sphingosine + UDP-galactose <=> H+ + psychosine + UDP in the cytosol. UDP-alpha-D-galactose:sphingosine 1-beta-galactosyltransferase (EC 2.4.1.23), no gene assigned.

Genes: B3GNT5, B3GALT2, B3GALT1, B3GALT5, ST3GAL4, ST3GAL3, FUT5, FUT6, FUT3, FUT1, FUT2, GBGT1, ABO, B4GALT1, B4GALT2, B4GALT4, B4GALT3, ST3GAL6, ST8SIA1, FUT9, FUT7, FUT4, B3GNT2, B4GAT1, B3GNT4, B3GNT3, GCNT2